One subsystem of EMBL GEMs Escherichia coli O83 H1 str NRG 857C, a genome-scale metabolic model of Escherichia coli O83 H1 str NRG 857C: 164 reactions and 198 genes.
The model file names no subsystems; reactions are grouped by the subsystem or pathway that their identifiers have in BiGG, VMH, KEGG or MetaCyc, so a group may be only a fragment of its pathway.

1. S-Propane-1,2-diol facilitated transport
   (S)-Propane-1,2-diol [extracellular space] ⇌ (S)-Propane-1,2-diol [cytosol]
   Genes: YP_006120378.1

2. Lacaldehyde reductase (S-propane-1,2-diol forming), EC 1.1.1.77
   H+ + L-Lactaldehyde + NADH ⇌ (S)-Propane-1,2-diol + NAD+  (cytosol)
   Genes: YP_006118975.1 or YP_006121088.1

3. Propanediol dehydratase, EC 4.2.1.28
   (S)-Propane-1,2-diol → H2O + Propanal  (cytosol)
   Genes: YP_006120381.1 and YP_006120382.1 and YP_006120383.1

4. Aldehyde dehydrogenase (propanal, NADP)
   H2O + NADP+ + Propanal → 2 H+ + NADPH + Propionate (n-C3:0)  (cytosol)
   Genes: YP_006121912.1

5. Acetate-CoA ligase (ADP-forming), EC 6.2.1.13
   ATP + CoA + Propionate (n-C3:0) → ADP + Phosphate + Propanoyl-CoA  (cytosol)
   Genes: YP_006118692.1 or YP_006122418.1

6. 2-methylcitrate synthase, EC 2.3.3.5
   H2O + Oxaloacetate + Propanoyl-CoA → 2-Methylcitrate + CoA + H+  (cytosol)
   Genes: YP_006118690.1

7. 2-methylcitrate dehydratase, EC 4.2.1.79
   2-Methylcitrate → Cis-2-Methylaconitate + H2O  (cytosol)
   Genes: YP_006118691.1

8. 2-methylisocitrate dehydratase, EC 4.2.1.99
   Cis-2-Methylaconitate + H2O ⇌ Methylisocitrate  (cytosol)
   Genes: YP_006118489.1 or YP_006119674.1

9. Methylisocitrate lyase, EC 4.1.3.30
   Methylisocitrate ⇌ Pyruvate + Succinate  (cytosol)
   Genes: YP_006118689.1

10. 2-dehydro-3-deoxy-6-phosphogalactonate aldolase, EC 4.1.2.55
   2-Dehydro-3-deoxy-D-galactonate 6-phosphate ⇌ Glyceraldehyde 3-phosphate + Pyruvate  (cytosol)
   Genes: YP_006122021.1

11. Tagatose-bisphosphate aldolase, EC 4.1.2.40
   D-Tagatose 1,6-biphosphate ⇌ Dihydroxyacetone phosphate + Glyceraldehyde 3-phosphate  (cytosol)
   Genes: YP_006122213.1 or (YP_006120476.1 and YP_006120477.1) or (YP_006121455.1 and YP_006121462.1)

12. L-fuculose 1-phosphate aldolase, EC 4.1.2.17
   L-Fuculose 1-phosphate ⇌ Dihydroxyacetone phosphate + L-Lactaldehyde  (cytosol)
   Genes: YP_006121029.1 or YP_006121089.1

13. Glycerol-3-phosphate dehydrogenase (NADP), EC 1.1.1.94
   Glycerol 3-phosphate + NADP+ ⇌ Dihydroxyacetone phosphate + H+ + NADPH  (cytosol)
   Genes: YP_006121933.1

14. Rhamnulose-1-phosphate aldolase, EC 4.1.2.19
   L-Rhamnulose 1-phosphate ⇌ Dihydroxyacetone phosphate + L-Lactaldehyde  (cytosol)
   Genes: YP_006122237.1

15. Lactaldehyde dehydrogenase, EC 1.2.1.22
   H2O + L-Lactaldehyde + NAD+ → 2 H+ + L-Lactate + NADH  (cytosol)
   Genes: YP_006118701.1 or YP_006119635.1 or YP_006119762.1 or YP_006121912.1

16. Propanoyl-CoA: succinate CoA-transferase, EC 2.8.3.1
   Propanoyl-CoA + Succinate → Propionate (n-C3:0) + Succinyl-CoA  (cytosol)
   Genes: YP_006121209.1

17. Propionate kinase, EC 2.7.2.15
   ADP + Propanoyl phosphate ⇌ ATP + Propionate (n-C3:0)  (cytosol)
   Genes: YP_006121442.1

18. Methylmalonyl-CoA mutase
   Succinyl-CoA → (S)-Methylmalonyl-CoA  (cytosol)
   Genes: YP_006121209.1

19. Methylmalonyl-CoA decarboxylase, EC 4.1.1.9
   H+ + (S)-Methylmalonyl-CoA → CO2 + Propanoyl-CoA  (cytosol)

20. Phosphate acetyltransferase, EC 2.3.1.8
   Phosphate + Propanoyl-CoA → CoA + Propanoyl phosphate  (cytosol)
   Genes: YP_006120677.1

21. Methylmalonyl-CoA epimerase, EC 5.1.99.1
   (R)-Methylmalonyl-CoA ⇌ (S)-Methylmalonyl-CoA  (cytosol)

22. Methylmalonyl-CoA mutase, EC 5.4.99.2
   Succinyl-CoA → (R)-Methylmalonyl-CoA  (cytosol)
   Genes: YP_006121209.1 or YP_006121536.1

23. 2hh24dd hydratase
   H2O + 2-Hydroxyhepta-2-4-dienedioate → 2,4-Dihydroxyhept-2-enedioate  (cytosol)
   Genes: YP_006120480.1

24. 2,4-dihydroxyhept-2-ene-1,7-dioic acid aldolase, EC 4.1.2.52
   2,4-Dihydroxyhept-2-enedioate → Pyruvate + Succinic semialdehyde  (cytosol)
   Genes: YP_006118712.1 and YP_006120481.1

25. 5-dehydro-D-gluconate reductase, EC 1.1.1.69
   5-Dehydro-D-gluconate + H+ + NADPH ⇌ D-Gluconate + NADP+  (cytosol)
   Genes: YP_006122680.1

26. Gluconokinase, EC 2.7.1.12
   ATP + D-Gluconate → 6-Phospho-D-gluconate + ADP + H+  (cytosol)
   Genes: YP_006121753.1 or YP_006122682.1

27. Arabinose-5-phosphate isomerase, EC 5.3.1.13
   D-Ribulose 5-phosphate ⇌ D-Arabinose 5-phosphate  (cytosol)
   Genes: YP_006120997.1 or YP_006121261.1 or YP_006121515.1

28. Alpha-amylase
   1,4-alpha-D-glucan → Maltohexaose  (cytosol)
   Genes: YP_006120280.1

29. Amylomaltase (maltohexaose), EC 2.4.1.25
   Maltose + Maltohexaose → D-Glucose + Maltoheptaose  (cytosol)
   Genes: YP_006121725.1

30. Xylose isomerase, EC 5.3.1.5
   D-Glucose ⇌ D-Fructose  (cytosol)
   Genes: YP_006121892.1

31. Hexokinase (D-fructose:ATP), EC 2.7.1.4
   ATP + D-Fructose → ADP + D-Fructose 6-phosphate + H+  (cytosol)
   Genes: YP_006118733.1 or YP_006121568.1 or YP_006121574.1 or YP_006121979.1

32. Allulose 6-phosphate epimerase, EC 5.1.3, 5.1.3.-
   Allulose 6-phosphate ⇌ D-Fructose 6-phosphate  (cytosol)
   Genes: YP_006122441.1

33. D-fructose 6-phosphate phosphatase
   D-Fructose 6-phosphate + H2O → D-Fructose + Phosphate  (cytosol)
   Genes: YP_006119101.1 or YP_006119122.1

34. Mannitol-1-phosphate 5-dehydrogenase, EC 1.1.1.17
   D-Mannitol 1-phosphate + NAD+ ⇌ D-Fructose 6-phosphate + H+ + NADH  (cytosol)
   Genes: YP_006121921.1

35. Mannose-6-phosphate isomerase, EC 5.3.1.8
   D-Mannose 6-phosphate ⇌ D-Fructose 6-phosphate  (cytosol)
   Genes: YP_006119974.1

36. Sorbitol-6-phosphate dehydrogenase, EC 1.1.1.140
   NAD+ + D-Sorbitol 6-phosphate ⇌ D-Fructose 6-phosphate + H+ + NADH  (cytosol)
   Genes: YP_006120994.1

37. Maltodextrin glucosidase (maltoheptaose), EC 3.2.1.20
   H2O + Maltoheptaose → D-Glucose + Maltohexaose  (cytosol)
   Genes: YP_006118741.1

38. Maltodextrin glucosidase (maltohexaose), EC 3.2.1.20
   H2O + Maltohexaose → D-Glucose + Maltopentaose  (cytosol)
   Genes: YP_006118741.1

39. Amylomaltase (maltopentaose), EC 2.4.1.25
   Maltose + Maltopentaose → D-Glucose + Maltohexaose  (cytosol)
   Genes: YP_006121725.1

40. Maltodextrin phosphorylase (maltohexaose), EC 2.4.1.1
   Maltohexaose + Phosphate ⇌ D-Glucose 1-phosphate + Maltopentaose  (cytosol)
   Genes: YP_006121726.1

41. Maltodextrin phosphorylase (maltopentaose), EC 2.4.1.1
   Maltopentaose + Phosphate ⇌ D-Glucose 1-phosphate + Maltotetraose  (cytosol)
   Genes: YP_006121726.1

42. Maltodextrin phosphorylase (maltoheptaose), EC 2.4.1.1
   Maltoheptaose + Phosphate ⇌ D-Glucose 1-phosphate + Maltohexaose  (cytosol)
   Genes: YP_006121726.1

43. Phosphoglucomutase, EC 5.4.2.5
   D-Glucose 1-phosphate ⇌ D-Glucose 6-phosphate  (cytosol)
   Genes: YP_006118987.1 or YP_006122043.1

44. Alpha,alpha-trehalose-phosphate synthase (UDP-forming), EC 2.4.1.15
   D-Glucose 6-phosphate + UDPglucose → H+ + Alpha,alpha'-Trehalose 6-phosphate + UDP  (cytosol)
   Genes: YP_006120253.1

45. Trehalose-6-phosphate hydrolase, EC 3.2.1.93
   H2O + Alpha,alpha'-Trehalose 6-phosphate → D-Glucose 6-phosphate + D-Glucose  (cytosol)
   Genes: YP_006122654.1

46. Trehalose-phosphatase, EC 3.1.3.12
   H2O + Alpha,alpha'-Trehalose 6-phosphate → Phosphate + Trehalose  (cytosol)
   Genes: YP_006120253.1 or YP_006120254.1

47. Maltose trehalose isomerase, EC 5.4.99.16
   Trehalose ⇌ Maltose  (cytosol)
   Genes: YP_006119706.1

48. Amylomaltase (maltotriose), EC 2.4.1.25
   Maltose + Maltotriose → D-Glucose + Maltotetraose  (cytosol)
   Genes: YP_006121725.1

49. Amylomaltase (maltotetraose), EC 2.4.1.25
   Maltose + Maltotetraose → D-Glucose + Maltopentaose  (cytosol)
   Genes: YP_006121725.1

50. Maltodextrin glucosidase (maltopentaose), EC 3.2.1.74
   H2O + Maltopentaose → D-Glucose + Maltotetraose  (cytosol)
   Genes: YP_006118741.1

51. Maltodextrin glucosidase (maltotetraose)
   H2O + Maltotetraose → D-Glucose + Maltotriose  (cytosol)
   Genes: YP_006118741.1

52. Maltodextrin glucosidase (maltotriose), EC 3.2.1.20
   H2O + Maltotriose → D-Glucose + Maltose  (cytosol)
   Genes: YP_006118741.1

53. Alpha,alpha-trehalase, EC 3.2.1.28
   H2O + Trehalose → 2 D-Glucose  (cytosol)
   Genes: YP_006121839.1

54. UDPglucose--hexose-1-phosphate uridylyltransferase, EC 2.7.7.12
   Alpha-D-Galactose 1-phosphate + UDPglucose ⇌ D-Glucose 1-phosphate + UDPgalactose  (cytosol)
   Genes: YP_006119036.1

55. UDPglucose 4-epimerase, EC 5.1.3.2
   UDPglucose ⇌ UDPgalactose  (cytosol)
   Genes: YP_006119037.1 or YP_006121298.1

56. Alpha-amylase (periplasm)
   1,4-alpha-D-glucan → Maltohexaose  (periplasm)
   Genes: YP_006121898.1

57. Arbutin 6-phosphate glucohydrolase, EC 3.2.1.86
   Arbutin 6-phosphate + H2O → D-Glucose 6-phosphate + Hydroquinone  (cytosol)
   Genes: YP_006121195.1

58. Acetyl-CoA:acetoacetyl-CoA transferase, EC 2.8.3.8
   Acetoacetate + Acetyl-CoA → Acetoacetyl-CoA + Acetate  (cytosol)
   Genes: YP_006120604.1 and YP_006120605.1

59. N-acetylmuramate 6-phosphate hydrolase, EC 4.2.1.126
   N-acetylmuramate 6-phosphate + H2O → N-Acetyl-D-glucosamine 6-phosphate + D-Lactate  (cytosol)
   Genes: YP_006120783.1

60. N-acetylglucosamine-6-phosphate deacetylase, EC 3.5.1.25
   N-Acetyl-D-glucosamine 6-phosphate + H2O → Acetate + D-Glucosamine 6-phosphate  (cytosol)
   Genes: YP_006118967.1

61. Glucosamine-6-phosphate deaminase, EC 3.5.99.6
   D-Glucosamine 6-phosphate + H2O → D-Fructose 6-phosphate + Ammonium  (cytosol)
   Genes: YP_006118968.1 or YP_006121461.1 or YP_006122045.1

62. N-acetylmannosamine 6-phosphate epimerase, EC 5.1.3.9
   N-Acetyl-D-mannosamine 6-phosphate ⇌ N-Acetyl-D-glucosamine 6-phosphate  (cytosol)
   Genes: YP_006121535.1

63. N-Acetylneuraminate lyase, EC 4.1.3.3
   N-Acetylneuraminate → N-Acetyl-D-mannosamine + Pyruvate  (cytosol)
   Genes: YP_006121537.1

64. N-acetyl-D-mannosamine kinase, EC 2.7.1.60
   N-Acetyl-D-mannosamine + ATP → N-Acetyl-D-mannosamine 6-phosphate + ADP + H+  (cytosol)
   Genes: YP_006121534.1

65. Adenosine hydrolase, EC 3.2.2.8
   Adenosine + H2O → Adenine + D-Ribose  (cytosol)
   Genes: YP_006118394.1

66. Ribokinase, EC 2.7.1.15
   ATP + D-Ribose → ADP + H+ + Alpha-D-Ribose 5-phosphate  (cytosol)
   Genes: YP_006120132.1 or YP_006120547.1 or YP_006122079.1 or YP_006122211.1

67. Phosphopentomutase, EC 5.4.2, 5.4.2.2, 5.4.2.7
   Alpha-D-Ribose 1-phosphate ⇌ Alpha-D-Ribose 5-phosphate  (cytosol)
   Genes: YP_006121689.1 or YP_006122774.1

68. Ribose 5-phosphate phosphatase
   H2O + Alpha-D-Ribose 5-phosphate → Phosphate + D-Ribose  (cytosol)
   Genes: YP_006119101.1 or YP_006119122.1

69. Alcohol dehydrogenase (glycerol), EC 1.1.1.72
   D-Glyceraldehyde + H+ + NADH ⇌ Glycerol + NAD+  (cytosol)
   Genes: YP_006118701.1 or YP_006118975.1

70. Glycerol dehydrogenase, EC 1.1.1.6
   Glycerol + NAD+ → Dihydroxyacetone + H+ + NADH  (cytosol)
   Genes: YP_006118910.1 or YP_006122286.1 or YP_006122708.1

71. Dihydroxyacetone phosphotransferase, EC 2.7.1.121
   Dihydroxyacetone + Phosphoenolpyruvate → Dihydroxyacetone phosphate + Pyruvate  (cytosol)
   Genes: (YP_006119590.1 and YP_006119591.1 and YP_006119592.1 and YP_006120772.1 and YP_006120773.1) or (YP_006120772.1 and YP_006120773.1 and YP_006121524.1 and YP_006122706.1 and YP_006122707.1)

72. Glycerol kinase, EC 2.7.1.30
   ATP + Glycerol → ADP + Glycerol 3-phosphate + H+  (cytosol)
   Genes: YP_006122262.1

73. Glycerol-3-phosphatase, EC 3.1.3.21
   Glycerol 3-phosphate + H2O → Glycerol + Phosphate  (cytosol)
   Genes: YP_006119101.1 or YP_006119122.1 or YP_006120672.1

74. Alcohol dehydrogenase (butanol), EC 1.1.1, 1.1.1.-
   NAD+ + Butanol ⇌ Butanal + H+ + NADH  (cytosol)
   Genes: YP_006118975.1

75. Allose kinase, EC 2.7.1.55
   D-Allose + ATP → ADP + D-Allose 6-phosphate + H+  (cytosol)
   Genes: YP_006122440.1

76. Allose 6-phosphate isomerase, EC 5.3.1.6
   D-Allose 6-phosphate ⇌ Allulose 6-phosphate  (cytosol)
   Genes: YP_006120367.1 or YP_006122446.1

77. Allantoate amidohydrolase, EC 3.5.3.9
   Allantoate + 2 H+ + 2 H2O → CO2 + 2 Ammonium + (-)-Ureidoglycolate  (cytosol)
   Genes: YP_006118852.1

78. Altronate hydrolase, EC 4.2.1.7
   D-Altronate → 2-Dehydro-3-deoxy-D-gluconate + H2O  (cytosol)
   Genes: YP_006121421.1

79. 2-dehydro-3-deoxygluconokinase, EC 2.7.1.45
   2-Dehydro-3-deoxy-D-gluconate + ATP → 2-Dehydro-3-deoxy-D-gluconate 6-phosphate + ADP + H+  (cytosol)
   Genes: YP_006120132.1 or YP_006121846.1

80. L-fucose isomerase, EC 5.3.1.3
   D Arabinose ⇌ D-Ribulose  (cytosol)
   Genes: YP_006121024.1 or YP_006121091.1

81. L-arabinose isomerase, EC 5.3.1.4
   L-Arabinose ⇌ L-Ribulose  (cytosol)
   Genes: YP_006118429.1

82. L-ribulokinase (L-ribulose), EC 2.7.1.16
   ATP + L-Ribulose → ADP + H+ + L-Ribulose 5-phosphate  (cytosol)
   Genes: YP_006118430.1

83. L-ribulose-phosphate 4-epimerase, EC 5.1.3.4
   L-Ribulose 5-phosphate ⇌ D-Xylulose 5-phosphate  (cytosol)
   Genes: YP_006118428.1 or YP_006121911.1 or YP_006122608.1

84. Arginine deiminase, EC 3.5.3.6
   L-Arginine + H2O → L-Citrulline + Ammonium  (cytosol)
   Genes: YP_006122666.1

85. L-ascorbate 6-phosphate lactonase, EC 3.1.1.-
   L-ascorbate-6-phosphate + H2O → 3-keto-L-gulonate-6-phosphate + H+  (cytosol)
   Genes: YP_006122602.1

86. 3-keto-L-gulonate 6-phosphate decarboxylase, EC 4.1.1.85
   3-keto-L-gulonate-6-phosphate + H+ → CO2 + L-Xylulose 5-phosphate  (cytosol)
   Genes: YP_006121909.1 or YP_006122606.1

87. L-xylulose 5-phosphate 3-epimerase, EC 5.1.3.22
   L-Xylulose 5-phosphate → L-Ribulose 5-phosphate  (cytosol)
   Genes: YP_006122607.1 or YP_006122608.1

88. Acetyl-CoA:butyrate-CoA transferase, EC 2.8.3.8
   Acetyl-CoA + Butyrate (n-C4:0) → Acetate + Butanoyl-CoA  (cytosol)
   Genes: YP_006120604.1 and YP_006120605.1

89. Fatty acid oxidation (Butanoyl-CoA )
   Butanoyl-CoA + FAD + H2O + NAD+ → Acetoacetyl-CoA + FADH2 + H+ + NADH  (cytosol)
   Genes: YP_006118608.1 and YP_006122181.1

90. 3,5-cyclic-nucleotide phosphodiesterase
   H2O + Cyclic diguanosine monophosphate → H+ + 5-Phosphoguanylyl(3->5)guanosine  (cytosol)
   Genes: YP_006119684.1 or YP_006120462.1 or YP_006120603.1 or YP_006120886.1 or YP_006121849.1

91. Cytidine hydrolase, EC 3.2.2.8
   Cytidine + H2O → Cytosine + D-Ribose  (cytosol)
   Genes: YP_006118394.1 or YP_006118952.1 or YP_006120543.1

92. 2,3-diaminopropionate amonnia lyase, EC 4.3.1.15
   2,3-diaminopropionate + H2O → 2 Ammonium + Pyruvate  (cytosol)
   Genes: YP_006121165.1

93. Diacetylchitobiose-6-phosphate hydrolase
   Diacetylchitobiose-6-phosphate + H2O → N-Acetyl-D-glucosamine + N-Acetyl-D-glucosamine 6-phosphate  (cytosol)
   Genes: YP_006120095.1

94. D(-)-tartrate dehydratase, EC 4.2.1.81
   D-tartrate → H2O + Oxaloacetate  (cytosol)
   Genes: YP_006119973.1 or YP_006121051.1 or YP_006122477.1

95. L-fucose isomerase, EC 5.3.1.3
   L-Fucose ⇌ L-fuculose  (cytosol)
   Genes: YP_006121091.1

96. L-fuculokinase, EC 2.7.1.51
   ATP + L-fuculose → ADP + L-Fuculose 1-phosphate + H+  (cytosol)
   Genes: YP_006121092.1

97. Beta-fructofuranosidase, EC 3.2.1.26
   H2O + Sucrose 6-phosphate → D-Fructose + D-Glucose 6-phosphate  (cytosol)
   Genes: YP_006120375.1

98. Fructose-1-phosphate kinase, EC 2.7.1.56
   ATP + D-Fructose 1-phosphate → ADP + D-Fructose 1,6-bisphosphate + H+  (cytosol)
   Genes: YP_006120549.1

99. Glycerol-2-phosphate phosphatase, EC 3.1.3.19
   Glycerol 2-phosphate + H2O → Glycerol + Phosphate  (cytosol)
   Genes: YP_006120871.1

100. Glycerol 2-phosphate phosphatase (periplasmic), EC 3.1.3.19
   Glycerol 2-phosphate + H2O → Glycerol + Phosphate  (periplasm)
   Genes: YP_006122402.1

101. Galactarate dehydratase, EC 4.2.1.42
   D-Galactarate → 5-Dehydro-4-deoxy-D-glucarate + H2O  (cytosol)
   Genes: YP_006121451.1

102. 5-dehydro-4-deoxyglucarate aldolase, EC 4.1.2.20
   5-Dehydro-4-deoxy-D-glucarate → 2-Hydroxy-3-oxopropanoate + Pyruvate  (cytosol)
   Genes: YP_006121449.1

103. Hydroxypyruvate isomerase, EC 5.3.1.22
   Hydroxypyruvate ⇌ 2-Hydroxy-3-oxopropanoate  (cytosol)
   Genes: YP_006118845.1 or YP_006122715.1

104. Tartronate semialdehyde reductase, EC 1.1.1.60
   2-Hydroxy-3-oxopropanoate + H+ + NADH ⇌ (R)-Glycerate + NAD+  (cytosol)
   Genes: YP_006118846.1 or YP_006121027.1 or YP_006121448.1 or YP_006122714.1

105. L-galactonate oxidoreductase, EC 1.1.1.
   L-Galactonate + NAD+ → H+ + NADH + D-Tagaturonate  (cytosol)
   Genes: YP_006122748.1

106. Glucuronate isomerase (D-galacturonate), EC 5.3.1.12
   D-Galacturonate ⇌ D-Tagaturonate  (cytosol)
   Genes: YP_006121422.1

107. Tagaturonate reductase, EC 1.1.1.58
   D-Altronate + NAD+ ⇌ H+ + NADH + D-Tagaturonate  (cytosol)
   Genes: YP_006119860.1

108. Galactonate dehydratase, EC 4.2.1.6
   D-Galactonate → 2-Dehydro-3-deoxy-D-galactonate + H2O  (cytosol)
   Genes: YP_006122020.1 or YP_006122021.1

109. 2-dehydro-3-deoxygalactonokinase, EC 2.7.1.58
   2-Dehydro-3-deoxy-D-galactonate + ATP → 2-Dehydro-3-deoxy-D-galactonate 6-phosphate + ADP + H+  (cytosol)
   Genes: YP_006122022.1 or YP_006122167.1

110. Aldose-1-epimerase, EC 5.1.3.3
   Beta D-Galactose → D-Galactose  (periplasm)
   Genes: YP_006119030.1 or YP_006119034.1

111. A-galactosidase (melibiose), EC 3.2.1.22
   H2O + Melibiose → D-Galactose + D-Glucose  (cytosol)
   Genes: YP_006122475.1

112. Galactokinase, EC 2.7.1.6
   ATP + D-Galactose ⇌ ADP + Alpha-D-Galactose 1-phosphate + H+  (cytosol)
   Genes: YP_006119035.1 or YP_006120429.1

113. Glucarate dehydratase, EC 4.2.1.40
   D-Glucarate → 5-Dehydro-4-deoxy-D-glucarate + H2O  (cytosol)
   Genes: YP_006121075.1 or YP_006121076.1

114. Galactitol-1-phosphate dehydrogenase, EC 1.1.1.251, 1.1.1.
   Galactitol 1-phosphate + NAD+ ⇌ H+ + NADH + D-Tagatose 6-phosphate  (cytosol)
   Genes: YP_006119940.1 or YP_006120472.1

115. Phosphofructokinase, EC 2.7.1.56
   ATP + D-Tagatose 6-phosphate → ADP + H+ + D-Tagatose 1,6-biphosphate  (cytosol)
   Genes: YP_006120085.1 or YP_006120549.1 or YP_006122252.1 or (YP_006121455.1 and YP_006121462.1)

116. Glucuronate isomerase (D-glucuronate), EC 5.3.1.12
   D-Glucuronate ⇌ D-Fructuronate  (cytosol)
   Genes: YP_006121422.1

117. Mannonate oxidoreductase, EC 1.1.1.57
   D-Mannonate + NAD+ ⇌ D-Fructuronate + H+ + NADH  (cytosol)
   Genes: YP_006119886.1 or YP_006120553.1 or YP_006122702.1

118. Hydroxypyruvate reductase (NADH), EC 1.1.1.81
   H+ + Hydroxypyruvate + NADH → (R)-Glycerate + NAD+  (cytosol)
   Genes: YP_006119357.1 or YP_006121880.1

119. Hydroxypyruvate reductase (NADPH), EC 1.1.1.81
   H+ + Hydroxypyruvate + NADPH → (R)-Glycerate + NADP+  (cytosol)
   Genes: YP_006119357.1 or YP_006121880.1

120. Acetyl-CoA:hexanoate-CoA transferase, EC 2.8.3.8
   Acetyl-CoA + Hexanoate (n-C6:0) → Acetate + Hexanoyl-CoA (n-C6:0CoA)  (cytosol)
   Genes: YP_006120604.1 and YP_006120605.1

121. L-idonate 5-dehydrogenase, EC 1.1.1.366
   5-Dehydro-D-gluconate + H+ + NADH ⇌ L-Idonate + NAD+  (cytosol)
   Genes: YP_006122681.1

122. L-indonate 5-dehydrogenase (NADP), EC 1.1.1.264
   5-Dehydro-D-gluconate + H+ + NADPH → L-Idonate + NADP+  (cytosol)
   Genes: YP_006122681.1

123. Ketoinositol reductase
   Myo-Inositol + NADP+ ⇌ H+ + NADPH + 2-Inosose  (cytosol)
   Genes: YP_006119391.1

124. B-galactosidase, EC 3.2.1.23
   H2O + Lactose → D-Galactose + D-Glucose  (cytosol)
   Genes: YP_006118697.1 or YP_006120512.1 or YP_006121407.1

125. B-galactosidase, EC 3.2.1.23
   H2O + Lactose → D-Galactose + D-Glucose  (periplasm)
   Genes: YP_006120512.1

126. Lyxose isomerase, EC 5.3.1.-
   L-Lyxose → L-Xylulose  (cytosol)
   Genes: YP_006122238.1

127. L-xylulokinase, EC 2.7.1.53
   ATP + L-Xylulose → ADP + H+ + L-Xylulose 5-phosphate  (cytosol)
   Genes: YP_006118430.1 or YP_006121908.1

128. Malate decarboxylating oxidoreductase (decarboxylating), EC 1.1.1.83
   D-Malate + NAD+ → CO2 + NADH + Pyruvate  (cytosol)

129. 2-O-alpha-mannosyl-6-phosphate-D-glycerate hydrolase, EC 3.2.1.170
   H2O + 2(alpha-D-Mannosyl-6-phosphate)-D-glycerate → (R)-Glycerate + D-Mannose 6-phosphate  (cytosol)

130. Mannose 6-phosphate phosphatase
   H2O + D-Mannose 6-phosphate → D-Mannose + Phosphate  (cytosol)
   Genes: YP_006119101.1 or YP_006119122.1

131. Hexokinase (D-mannose:ATP), EC 2.7.1.7
   ATP + D-Mannose → ADP + H+ + D-Mannose 6-phosphate  (cytosol)

132. Phosphomannomutase, EC 5.4.2.8
   D-Mannose 1-phosphate ⇌ D-Mannose 6-phosphate  (cytosol)
   Genes: YP_006120432.1

133. D-mannonate hydrolyase, EC 4.2.1.8
   D-Mannonate → 2-Dehydro-3-deoxy-D-gluconate + H2O  (cytosol)
   Genes: YP_006122701.1

134. 2-Oxobutanoate formate lyase, EC 2.3.1.54
   2-Oxobutanoate + CoA → Formate + Propanoyl-CoA  (cytosol)
   Genes: YP_006121441.1 or (YP_006119183.1 and YP_006119184.1) or (YP_006119183.1 and YP_006121441.1) or (YP_006119183.1 and YP_006119184.1 and YP_006120912.1) or (YP_006119183.1 and YP_006120912.1 and YP_006121441.1)

135. Formyl-CoA Transferase, EC 2.8.3.16
   Formyl-CoA + Oxalate ⇌ Formate + Oxalyl-CoA  (cytosol)
   Genes: YP_006120736.1

136. Oxalyl-CoA decarboxylase, EC 4.1.1.8
   H+ + Oxalyl-CoA → CO2 + Formyl-CoA  (cytosol)
   Genes: YP_006120735.1

137. Phenylacetate-CoA ligase, EC 6.2.1.30
   ATP + CoA + Phenylacetic acid → AMP + Phenylacetyl-CoA + Diphosphate  (cytosol)
   Genes: YP_006119623.1

138. Phosphoglycolate phosphatase, EC 3.1.3.18
   2-Phosphoglycolate + H2O → Glycolate + Phosphate  (cytosol)
   Genes: YP_006120089.1 or YP_006121694.1

139. Glycolate oxidase
   Glycolate + Ubiquinone-8 → Glyoxylate + Ubiquinol-8  (cytosol)
   Genes: YP_006121058.1 or (YP_006121293.1 and YP_006121294.1) or (YP_006121292.1 and YP_006121293.1 and YP_006121294.1)

140. Glycolate oxidase
   Glycolate + Menaquinone 8 → Glyoxylate + Menaquinol 8  (cytosol)
   Genes: YP_006121058.1 or (YP_006121293.1 and YP_006121294.1) or (YP_006121292.1 and YP_006121293.1 and YP_006121294.1)

141. Glycolate oxidase
   2-Demethylmenaquinone 8 + Glycolate → 2-Demethylmenaquinol 8 + Glyoxylate  (cytosol)
   Genes: YP_006121058.1 or (YP_006121293.1 and YP_006121294.1) or (YP_006121292.1 and YP_006121293.1 and YP_006121294.1)

142. Phytase (periplasm)
   6 H2O + Myo-Inositol hexakisphosphate → Myo-Inositol + 6 Phosphate  (periplasm)
   Genes: YP_006119254.1

143. Phosphopentomutase 2 (deoxyribose), EC 5.4.2.7
   2-Deoxy-D-ribose 1-phosphate ⇌ 2-Deoxy-D-ribose 5-phosphate  (cytosol)
   Genes: YP_006122774.1

144. Deoxyribose-phosphate aldolase, EC 4.1.2.4
   2-Deoxy-D-ribose 5-phosphate → Acetaldehyde + Glyceraldehyde 3-phosphate  (cytosol)
   Genes: YP_006122772.1

145. Aldehyde dehydrogenase (acetaldehyde, NAD), EC 1.2.1.5
   Acetaldehyde + H2O + NAD+ → Acetate + 2 H+ + NADH  (cytosol)
   Genes: YP_006121912.1

146. Aldehyde dehydrogenase (acetaldehyde, NADP), EC 1.2.1.5
   Acetaldehyde + H2O + NADP+ → Acetate + 2 H+ + NADPH  (cytosol)
   Genes: YP_006121912.1

147. Ribose 5-phosphate phosphatase
   H2O + Alpha-D-Ribose 5-phosphate → Phosphate + D-Ribose  (periplasm)
   Genes: YP_006122402.1

148. L-rhamnose isomerase, EC 5.3.1.14
   L-Rhamnose ⇌ L-Rhamnulose  (cytosol)
   Genes: YP_006122238.1

149. Rhamnulokinase, EC 2.7.1.5
   ATP + L-Rhamnulose → ADP + H+ + L-Rhamnulose 1-phosphate  (cytosol)
   Genes: YP_006122239.1

150. Sucrose hydrolyzing enzyme, EC 3.2.1.48
   H2O + Sucrose → D-Fructose + D-Glucose  (cytosol)
   Genes: YP_006120375.1

151. D Tagatose 1 phosphate kinase
   ATP + D-Tagatose-1-phosphate → ADP + H+ + D-Tagatose 1,6-biphosphate  (cytosol)
   Genes: YP_006120085.1

152. L(+)-tartrate dehydratase, EC 4.2.1.32
   L-tartrate → H2O + Oxaloacetate  (cytosol)
   Genes: YP_006121393.1 and YP_006121394.1

153. Taurine dioxygenase, EC 1.14.11.17
   2-Oxoglutarate + O2 + Taurine → Aminoacetaldehyde + CO2 + H+ + Sulfite + Succinate  (cytosol)
   Genes: YP_006118710.1

154. Alpha,alpha-trehalase (periplasm), EC 3.2.1.28
   H2O + Trehalose → 2 D-Glucose  (periplasm)
   Genes: YP_006119589.1

155. UDP-N-acetyl-D-galactosamine pyrophosphohydrolase (periplasm), EC 3.6.1.45
   H2O + UDP-N-acetyl-D-galactosamine → N-Acetyl-D-galactosamine 1-phosphate + 2 H+ + UMP  (periplasm)
   Genes: YP_006118818.1

156. N-acetyl-D-galactosamine 1-phosphatase (periplasm), EC 3.1.3.10
   N-Acetyl-D-galactosamine 1-phosphate + H2O → N-Acetyl-D-galactosamine + Phosphate  (periplasm)

157. UDP-N-acetyl-D-glucosamine pyrophosphohydrolase (periplasm), EC 3.6.1.45
   H2O + UDP-N-acetyl-D-glucosamine → N-Acetyl-D-glucosamine 1-phosphate + 2 H+ + UMP  (periplasm)
   Genes: YP_006118818.1

158. UDPgalactose pyrophosphohydrolase, EC 3.6.1.45
   H2O + UDPgalactose → Alpha-D-Galactose 1-phosphate + 2 H+ + UMP  (periplasm)
   Genes: YP_006118818.1

159. D-galactose 1-phosphatase, EC 3.1.3.94
   Alpha-D-Galactose 1-phosphate + H2O → D-Galactose + Phosphate  (periplasm)
   Genes: YP_006119333.1

160. UDPglucose pyrophosphohydrolase, EC 3.6.1.9
   H2O + UDPglucose → D-Glucose 1-phosphate + 2 H+ + UMP  (periplasm)
   Genes: YP_006118818.1

161. UDP-D-glucuronate pyrophosphohydrolase (periplasm)
   H2O + UDP-D-glucuronate → D-Glucuronate 1-phosphate + 2 H+ + UMP  (periplasm)
   Genes: YP_006118818.1

162. Uridine hydrolase, EC 3.2.2.3
   H2O + Uridine → D-Ribose + Uracil  (cytosol)
   Genes: YP_006118394.1 or YP_006118952.1 or YP_006120543.1

163. Xylose isomerase, EC 5.3.1.5
   D-Xylose ⇌ D-Xylulose  (cytosol)
   Genes: YP_006121892.1

164. Xylulokinase, EC 2.7.1.17
   ATP + D-Xylulose → ADP + H+ + D-Xylulose 5-phosphate  (cytosol)
   Genes: YP_006118430.1 or YP_006121061.1 or YP_006121800.1 or YP_006121891.1

Subsystem: Alternate Carbon Metabolism